# Naphthalene degradation - Bordetella genomosp. 13
KEGG pathway bgm00626
Organism: Bordetella genomosp. 13 (Prokaryotes > Bacteria > Betaproteobacteria > Bordetella)
Derived from the reference map by orthology, which does not show that the pathway is active here.
Only part of this genome's gene assignments is listed here.
Class: Metabolism > Xenobiotics biodegradation and metabolism

[Reactions]
* 1-Hydroxymethylnaphthalene => 1-Naphthaldehyde. 1-Hydroxymethylnaphthalene + NAD+ <=> 1-Naphthaldehyde + NADH + H+ (R06917, EC 1.1.1.1). Catalysed by S-(hydroxymethyl)glutathione dehydrogenase / alcohol dehydrogenase: CAL15_01005.
* (2-Naphthyl)methanol => 2-Naphthaldehyde. (2-Naphthyl)methanol + NAD+ <=> 2-Naphthaldehyde + NADH + H+ (R06927, EC 1.1.1.1). Catalysed by S-(hydroxymethyl)glutathione dehydrogenase / alcohol dehydrogenase: CAL15_01005.
